Glycolysis / Gluconeogenesis in an organism or community that the file does not name
Subsystem of YT_bin_34_pep (JianfengLiu1/Biohydrogen_GEMs_iMeta), a genome-scale metabolic model of an organism or community that the file does not name. It holds 16 reactions and 21 genes.
The model file names no subsystems; reactions are grouped by the subsystem or pathway that their identifiers have in BiGG, VMH, KEGG or MetaCyc, so a group may be only a fragment of its pathway.

1. Alcohol dehydrogenase (ethanol, NADP), EC 1.1.1.1, 1.1.1.184, 1.1.1.2, 1.1.1.21, 1.1.1.71
   Ethanol + Nicotinamide adenine dinucleotide phosphate ⇌ Acetaldehyde + H+ + Nicotinamide adenine dinucleotide phosphate - reduced  (cytosol)
   Genes: YT_bin_34_GM000746

2. Enolase, EC 4.2.1.11
   D-Glycerate 2-phosphate ⇌ H2O + Phosphoenolpyruvate  (cytosol)
   Genes: YT_bin_34_GM000474 or YT_bin_34_GM001447

3. Fructose-bisphosphate aldolase, EC 4.1.2.13
   D-Fructose 1,6-bisphosphate ⇌ Dihydroxyacetone phosphate + Glyceraldehyde 3-phosphate  (cytosol)
   Genes: YT_bin_34_GM000626 or YT_bin_34_GM001767

4. Triose-phosphate isomerase, EC 5.3.1.1
   Dihydroxyacetone phosphate ⇌ Glyceraldehyde 3-phosphate  (cytosol)
   Genes: YT_bin_34_GM000110

5. Glyceraldehyde-3-phosphate dehydrogenase, EC 1.2.1.12, 1.2.1.59
   Glyceraldehyde 3-phosphate + Nicotinamide adenine dinucleotide + Phosphate ⇌ 3-Phospho-D-glyceroyl phosphate + H+ + Nicotinamide adenine dinucleotide - reduced  (cytosol)
   Genes: YT_bin_34_GM000750

6. Glyceraldehyde-3-phosphate dehydrogenase (NAD(P)+) (phosphorylating), EC 1.2.1.13, 1.2.1.59
   3-Phospho-D-glyceroyl phosphate + H+ + Nicotinamide adenine dinucleotide phosphate - reduced → Glyceraldehyde 3-phosphate + Nicotinamide adenine dinucleotide phosphate + Phosphate  (cytosol)
   Genes: YT_bin_34_GM000750 or YT_bin_34_GM001344

7. Phosphoglycerate kinase, EC 2.7.2.3
   3-Phospho-D-glycerate + ATP ⇌ 3-Phospho-D-glyceroyl phosphate + ADP  (cytosol)
   Genes: YT_bin_34_GM001072

8. Fructose-bisphosphatase, EC 3.1.3.11
   D-Fructose 1,6-bisphosphate + H2O → D-Fructose 6-phosphate + Phosphate  (cytosol)
   Genes: YT_bin_34_GM001766

9. Glucose-6-phosphate isomerase, EC 5.3.1.9
   D-Glucose 6-phosphate ⇌ D-Fructose 6-phosphate  (cytosol)
   Genes: YT_bin_34_GM002162

10. Hexokinase (D-glucose:ATP), EC 2.7.1.1, 2.7.1.2
   ATP + D-Glucose → ADP + D-Glucose 6-phosphate + H+  (cytosol)
   Genes: YT_bin_34_GM000919

11. L-lactate dehydrogenase, EC 1.1.1.27
   L-Lactate + Nicotinamide adenine dinucleotide ⇌ H+ + Nicotinamide adenine dinucleotide - reduced + Pyruvate  (cytosol)
   Genes: YT_bin_34_GM000231 or YT_bin_34_GM000337

12. Pyruvate dehydrogenase, EC 1.2.1.51, 1.2.4.1, 1.8.1.4, 2.3.1.12
   Coenzyme A + Nicotinamide adenine dinucleotide + Pyruvate → Acetyl-CoA + CO2 + Nicotinamide adenine dinucleotide - reduced  (cytosol)
   Genes: YT_bin_34_GM002159

13. Phosphoenolpyruvate synthase, EC 2.7.9.2
   ATP + H2O + Pyruvate → AMP + 2 H+ + Phosphoenolpyruvate + Phosphate  (cytosol)
   Genes: YT_bin_34_GM001103 or YT_bin_34_GM001104

14. Phosphoglycerate mutase, EC 5.4.2.1, 5.4.2.11, 5.4.2.12
   D-Glycerate 2-phosphate ⇌ 3-Phospho-D-glycerate  (cytosol)
   Genes: YT_bin_34_GM000481 or YT_bin_34_GM000978 or YT_bin_34_GM001613

15. 1,4-alpha-glucan branching enzyme (glycogen -> bglycogen), EC 2.4.1.18
   Glycogen C6H10O5 → Branching glycogen  (cytosol)
   Genes: YT_bin_34_GM000960

16. Glycogen debranching enzyme (bglycogen -> glycogen), EC 2.4.1.18
   Branching glycogen → Glycogen C6H10O5  (cytosol)

Genes: YT_bin_34_GM000746, YT_bin_34_GM000474, YT_bin_34_GM001447, YT_bin_34_GM000626, YT_bin_34_GM001767, YT_bin_34_GM001766, YT_bin_34_GM000750, YT_bin_34_GM001344, YT_bin_34_GM000960, YT_bin_34_GM000919, YT_bin_34_GM000231, YT_bin_34_GM000337, YT_bin_34_GM002159, YT_bin_34_GM002162, YT_bin_34_GM001072, YT_bin_34_GM000481, YT_bin_34_GM000978, YT_bin_34_GM001613, YT_bin_34_GM001103, YT_bin_34_GM001104, YT_bin_34_GM000110